De Novo Triacylglycerol Biosynthesis TG(i-21:0/i-22:0/16:0) (SMP0164989)

Organism: Bos taurus
Category: Metabolite Pathway / Metabolic
Propagated by homology from SMP0041526

Summary:
A triglyceride (TG, triacylglycerol, TAG, or triacylglyceride) is an ester derived from glycerol and three fatty acids. Triglycerides are the main constituents of body fat in humans and other animals, as well as vegetable fat. They are also present in the blood to enable the bidirectional transference of adipose fat and blood glucose from the liver, and are a major component of human skin oils. (Wikipedia) De novo biosynthesis of triglycerides is also known as the phosphatidic acid pathway, and it is mainly associated with the liver and adipose tissue. All membrane-localized enzymes are coloured dark green in the image. First, dihydroxyacetone phosphate (or glycerone phosphate) from glycolysis is used by the cytosolic enzyme glycerol-3-phosphate dehydrogenase [NAD(+)] to synthesize sn-glycerol 3-phosphate. Second, the mitochondrial outer membrane enzyme glycerol-3-phosphate acyltransferase esterifies an acyl-group to the sn-1 position of sn-glycerol 3-phosphate to form 1-acyl-sn-glycerol 3-phosphate (lysophosphatidic acid or LPA). The next three steps are localized to the endoplasmic reticulum membrane. The enzyme 1-acyl-sn-glycerol-3-phosphate acyltransferase converts LPA into phosphatidic acid (1,2-diacyl-sn-glycerol 3-phosphate) by esterifying an acyl-group to the sn-2 position of the glycerol backbone. Next, magnesium-dependent phosphatidate phosphatase catalyzes the conversion of phosphatidic acid into diacylglycerol. Last, the enzyme diacylglycerol O-acyltransferase synthesizes triacylglycerol from diacylglycerol and a fatty acyl-CoA.

Reactions among these elements:
1. Dihydroxyacetone phosphate + NADH => Glycerol 3-phosphate + NAD; catalysed by Glycerol-3-phosphate dehydrogenase [NAD(+)], cytoplasmic (GPD1)
2. Isoheneicosanoyl-CoA + Glycerol 3-phosphate => Coenzyme A + LysoPA(i-21:0/0:0); catalysed by Glycerol-3-phosphate acyltransferase (GNPAT)
3. LysoPA(i-21:0/0:0) + Isodocosanoyl-CoA => Coenzyme A + PA(i-21:0/i-22:0); catalysed by 1-Acyl-sn-glycerol-3-phosphate acyltransferase (AGPAT1)
4. PA(i-21:0/i-22:0) + Water => DG(i-21:0/i-22:0/0:0) + Phosphate; catalysed by Phosphatidate phosphatase

Proteins:
Glycerol-3-phosphate dehydrogenase [NAD(+)], cytoplasmic (GPD1, Q5EA88)

Metabolites:
Coenzyme A; DG(i-21:0/i-22:0/0:0); Dihydroxyacetone phosphate; Glycerol 3-phosphate; Hydrogen Ion; Isodocosanoyl-CoA; Isoheneicosanoyl-CoA; LysoPA(i-21:0/0:0); NAD; NADH; PA(i-21:0/i-22:0); Phosphate; TG(i-21:0/i-22:0/16:0); Water

References:
PMID 16305752, PMID 16276094, PMID 11860120, PMID 19393038, PMID 11827942, PMID 12077321